Shigella dysenteriae M131649 SEED model (ModelSEED/ProjectNotebooks): Exchange and demand reactions
Organism: Shigella dysenteriae M131649
153 reactions.

Boundary reactions, extracellular, both ways: Urea; Thiamin; Deoxyinosine; Sorbitol; HYXN; L-Phenylalanine; Maltose; H2O; ala-L-glu-L; Deoxyuridine; Gly-Cys; D-glucose-6-phosphate; Myristic acid; gly-pro-L; D-Serine; PAN; MOPS; Cytidine; Thyminose; L-Glutamate; Gly-Phe; D-Ribose; Uracil; ethanesulfonate; Sucrose; L-Aspartate; Galactose; Ornithine; Melibiose; Gly-Tyr; Phosphate; Glycerol; Dulcose; D-Methionine; L-Alanine; Fe2+; Mn2+; Guanosine; D-Mannose; L-Histidine; L-Serine; Citrate; H+; Arsenite; GABA; D-Glucarate; Xylose; L-Proline; Glycine; Cu2+; gamma-butyrobetaine_C7H15NO2; methanesulfonate; Cd2+; L-Arginine; Molybdate; Hg2+; Cbl; Isethionate; Ala-His; Spermidine; D-Mucic acid; Cl-; Adenosine; gly-glu-L; Maltohexaose; Deoxyguanosine; Formate; gly-asn-L; fe3; Nitrate; L-Glutamine; L-Cysteate; L-Rhamnose; (CH3)3N; Phenylpropanoate; L-Methionine S-oxide; Uridine; met-L-ala-L; Na+; H2S2O3; L-Isoleucine; L-Tyrosine; Thymidine; Carnitine; Choline; Deoxycytidine; Vitamin B12r; Ca2+; D-Glucose; D-mannose-6-phosphate; gly-asp-L; (CH3)3NO; Glucuronate; Fumarate; L-Fucose 1-phosphate; L-Lactate; L-Methionine; Sulfate; Succinate; D-Alanine; D-Fructose; Amylotriose; Ferrichrome; Vitamin B12; L-Valine; 2-keto-3-deoxygluconate; L-Threonine; Nitrite; L-Tryptophan; 2-Oxoglutarate; NH3; L-Lysine; Gly-Met; Mg; ala-L-Thr-L; ocdca; Taurine; Zn2+; Gly-Leu; Co2+; Gly-Gln; Deoxyadenosine; L-Leucine; Ala-Leu; butanesulfonate; Nicotinamide ribonucleotide; O2; Palmitate; Cadaverine; CO2; Sulfoacetate; L-alanylglycine; K+; Arsenate; L-methionine R-oxide; D-Galacturonate; Glycerol-3-phosphate; LACT; BET; Fe(III)dicitrate; GLCN; ala-L-asp-L; TRHL; L-Malate; L-Arabinose; N-Acetyl-D-glucosamine; Putrescine; Inosine; Pb; Cys-Gly.

Boundary reactions, extracellular, both ways: Ala-Gln; hexanesulfonate.

Boundary reactions, cytosol, both ways: Biomass.